One subsystem of Generated by homology with MetaCyc database (JunGeng/Microbiota-D3), a genome-scale metabolic model of Lactobacillus johnsonii ATCC 33200: 3 reactions and 4 genes.

reaction | equation | compartment | EC | gene rule | PMID
enolase;phosphoglycerate enolase;phosphopyruvate hydratase | 2-phospho-D-glycerate <=> phosphoenolpyruvate + H2O | system | 4.2.1.11 | WP_004893959.1 or WP_004895162.1 | -
pyruvate kinase | ADP + phosphoenolpyruvate + H+ => ATP + pyruvate | system | 2.7.1.40 | WP_004894478.1 | -
phosphoglycerate kinase;3-phosphoglycerate kinase | ATP + 3-phospho-D-glycerate <=> ADP + 3-phospho-D-glyceroyl-phosphate | system | 2.7.2.3 | WP_004893954.1 | -

Subsystem: 1-butanol autotrophic biosynthesis (engineered)